One subsystem of S94_minglc_871_04-11-2021 (andreas-wagner-uzh/community-assembly-2022), a genome-scale metabolic model of an organism or community that the file does not name: 4 reactions.
The model file names no subsystems; reactions are grouped by the subsystem or pathway that their identifiers have in BiGG, VMH, KEGG or MetaCyc, so a group may be only a fragment of its pathway.

1. rxn03012
   L-2-Amino-6-oxopimelate ⇌ H2O + thdp  (cytosol)

2. LL-2,6-diaminoheptanedioate:2-oxoglutarate aminotransferase
   2-Oxoglutarate + 26dap-LL ⇌ H2O + L-Glutamate + thdp  (cytosol)

3. Acetyl-CoA:L-2,3,4,5-tetrahydrodipicolinate N2-acetyltransferase
   H2O + Acetyl-CoA + thdp → CoA + L-2-Acetamido-6-oxopimelate  (cytosol)

4. 2,3,4,5-Tetrahydrodipicolinate:NAD+ oxidoreductase
   NAD + thdp ⇌ NADH + H+ + 23dhdp  (cytosol)

Subsystem: Lysine biosynthesis